One subsystem of AGORA2 Staphylococcus aureus M0396, a genome-scale metabolic model of Staphylococcus aureus M0396, version 2.01: 160 reactions and 21 genes (part 1 of 2).

- 14-methyl-hexa-decanoyl-ACP + CoA <=> acyl carrier protein + fa12coa,Anteiso-C17:0 CoA Anteisoheptadecanoyl-CoA in the cytosol. 14-methyl-hexa-decanoyl-ACP[acyl-carrier-protein] transferase (EC 2.3.1.180), encoded by UI7_RS10380.
- 2-methylbutanoyl-CoA(4-) + acyl carrier protein <=> 2-methylbutanoyl-ACP,2-methylbutyryl-ACP + CoA in the cytosol. 2-methylbutanoyl-CoA[acyl-carrier-protein] transferase (EC 2.3.1.180), encoded by UI7_RS10380.
- 12-methyl-tetra-decanoyl-ACP + CoA <=> acyl carrier protein + fa4coa,Anteiso-C15:0 CoA Anteisopentadecanoyl-CoA in the cytosol. 12-methyl-tetra-decanoyl-ACP[acyl-carrier-protein] transferase (EC 2.3.1.180), encoded by UI7_RS10380.
- acyl carrier protein + isobutyryl-CoA(4-) <=> 2-methylpropionyl-ACP,isobutyryl-ACP + CoA in the cytosol. 2-methylpropionyl-CoA[acyl-carrier-protein] transferase (EC 2.3.1.180), encoded by UI7_RS10380.
- 14-methyl-pentadecanoyl-ACP + CoA <=> acyl carrier protein + fa6coa,Iso-C16:0 CoA Isohexadecanoyl-CoA in the cytosol. 14-methyl-pentadecanoyl-ACP[acyl-carrier-protein] transferase (EC 2.3.1.180), encoded by UI7_RS10380.
- 15-methyl-hexa-decanoyl-ACP + CoA <=> acyl carrier protein + fa11coa, Iso-C17:0 CoA Isoheptadecanoyl-CoA in the cytosol. 15-methyl-hexa-decanoyl-ACP[acyl-carrier-protein] transferase (EC 2.3.1.180), encoded by UI7_RS10380.
- 13-methyl-tetra-decanoyl-ACP + CoA <=> acyl carrier protein + fa3coa,Iso-C15:0 CoA Isopentadecanoyl-CoA in the cytosol. 13-methyl-tetra-decanoyl-ACP[acyl-carrier-protein] transferase (EC 2.3.1.180), encoded by UI7_RS10380.
- 12-methyl-tridecanoyl-ACP + CoA <=> acyl carrier protein + fa1coa,Iso-C14:0 CoA Isotetradecanoyl-CoA in the cytosol. 12-methyl-tridecanoyl-ACP[acyl-carrier-protein] transferase (EC 2.3.1.180), encoded by UI7_RS10380.
- acyl carrier protein + Isovaleryl-CoA <=> 3-methylbutanoyl-ACP,isovaleryl-ACP + CoA in the cytosol. 3-methylbutanoyl-CoA[acyl-carrier-protein] transferase (EC 2.3.1.180), encoded by UI7_RS10380.
- CoA + Palmitoyl-ACP (n-C16:0ACP) <=> acyl carrier protein + Palmitoyl-CoA (n-C16:0CoA) in the cytosol. hexadecanoyl-ACP[acyl-carrier-protein] transferase (EC 2.3.1.180), encoded by UI7_RS10380.
- CoA + Octadecanoyl-ACP (n-C18:0ACP) <=> acyl carrier protein + Stearoyl-CoA (n-C18:0CoA) in the cytosol. stearyl-ACP[acyl-carrier-protein] transferase (EC 2.3.1.180), encoded by UI7_RS10380.
- CoA + Myristoyl-ACP (n-C14:0ACP) <=> acyl carrier protein + Tetradecanoyl-CoA (n-C14:0CoA) in the cytosol. tetradecanoyl-ACP[acyl-carrier-protein] transferase (EC 2.3.1.180), encoded by UI7_RS10380.
- 1-tetradecanoyl-sn-glycerol 3-phosphate + Tetradecanoyl-CoA (n-C14:0CoA) => CoA + 1,2-ditetradecanoyl-sn-glycerol 3-phosphate in the cytosol. myristoyl-1-acylglycerol-3-phosphate O-acyltransferase (EC 2.3.1.51), encoded by UI7_RS13085.
- CTP + H+ + 1,2-ditetradecanoyl-sn-glycerol 3-phosphate => CDP-1,2-ditetradecanoylglycerol + Diphosphate in the cytosol. CDP-diacylglycerol synthetase (n-C14:0) (EC 2.7.7.41), encoded by UI7_RS10540.
- CDP-1,2-ditetradecanoylglycerol + Glycerol 3-phosphate => CMP + H+ + Phosphatidylglycerophosphate (ditetradecanoyl, n-C14:0) in the cytosol. Phosphatidylglycerol synthase (n-C14:0) (EC 2.7.8.5), encoded by UI7_RS10650.
- 1-octadecanoyl-sn-glycerol 3-phosphate + Stearoyl-CoA (n-C18:0CoA) => CoA + 1,2-dioctadecanoyl-sn-glycerol 3-phosphate in the cytosol. stearoyl-1-acylglycerol-3-phosphate O-acyltransferase (EC 2.3.1.51), encoded by UI7_RS13085.
- CTP + H+ + 1,2-dioctadecanoyl-sn-glycerol 3-phosphate => CDP-1,2-dioctadecanoylglycerol + Diphosphate in the cytosol. CDP-diacylglycerol synthetase (n-C18:0) (EC 2.7.7.41), encoded by UI7_RS10540.
- CDP-1,2-dioctadecanoylglycerol + Glycerol 3-phosphate => CMP + H+ + Phosphatidylglycerophosphate (dioctadecanoyl, n-C18:0) in the cytosol. Phosphatidylglycerol synthase (n-C18:0) (EC 2.7.8.5), encoded by UI7_RS10650.
- H2O + Phosphatidylglycerophosphate (dioctadecanoyl, n-C18:0) => Phosphatidylglycerol (dioctadecanoyl, n-C18:0) + phosphate in the cytosol. phosphatidylglycerol phosphate phosphatase (n-C18:0) (EC 3.1.3.27), no gene assigned.
- 2 Phosphatidylglycerol (dioctadecanoyl, n-C18:0) <=> cardiolipin (tetraoctadecanoyl, n-C18:0) + Glycerol in the cytosol. stearoyl-cardiolipin synthase (EC 2.7.8.-), encoded by UI7_RS10835 or UI7_RS14640.
- 2 Phosphatidylglycerol (ditetradecanoyl, n-C14:0) <=> cardiolipin (tetratetradecanoyl, n-C14:0) + Glycerol in the cytosol. myristoyl-cardiolipin synthase (EC 2.7.8.-), encoded by UI7_RS10835 or UI7_RS14640.
- 2 Phosphatidylglycerol (dihexadecanoyl, n-C16:0) <=> cardiolipin (tetrahexadecanoyl, n-C16:0) + Glycerol in the cytosol. palmitoyl-cardiolipin synthase (EC 2.7.8.-), encoded by UI7_RS14640 or UI7_RS10835.
- 2 Phosphatidylglycerol (12-methyl-tetradecanoyl, anteiso-C15) <=> cardiolipin (12-methyl-tetradecanoyl, anteiso-C15) + Glycerol in the cytosol. anteisopentadecanoyl-cardiolipin synthase (EC 2.7.8.-), encoded by UI7_RS14640 or UI7_RS10835.
- 2 Phosphatidylglycerol (14-methyl-hexadecanoyl, anteiso-C17) <=> cardiolipin (14-methyl-hexadecanoyl, anteiso-C17) + Glycerol in the cytosol. anteisoheptadecanoyl-cardiolipin synthase (EC 2.7.8.-), encoded by UI7_RS10835 or UI7_RS14640.
- 2 Phosphatidylglycerol (12-methyltridecanoyl, iso-C14) <=> cardiolipin (12-methyl-tridecanoyl, iso-C14) + Glycerol in the cytosol. isotetradecanoyl-cardiolipin synthase (EC 2.7.8.-), encoded by UI7_RS10835 or UI7_RS14640.
- 2 Phosphatidylglycerol (13-methyltetradecanoyl, iso-C15) <=> cardiolipin (13-methyl-tetradecanoyl, iso-C15) + Glycerol in the cytosol. isopentadecanoyl-cardiolipin synthase (EC 2.7.8.-), encoded by UI7_RS10835 or UI7_RS14640.
- 2 Phosphatidylglycerol (14-methylpentadecanoyl, iso-C16) <=> cardiolipin (14-methyl-pentadecanoyl, iso-C16) + Glycerol in the cytosol. isohexadecanoyl-cardiolipin synthase (EC 2.7.8.-), encoded by UI7_RS14640 or UI7_RS10835.
- 2 Phosphatidylglycerol (15-methyl-hexadecanoyl, iso-C17) <=> cardiolipin (15-methyl-hexadecanoyl, iso-C17) + Glycerol in the cytosol. isoheptadecanoyl-cardiolipin synthase (EC 2.7.8.-), encoded by UI7_RS10835 or UI7_RS14640.
- ATP + Glycerol => ADP + Glycerol 3-phosphate + H+ in the cytosol. Glycerol Kinase (EC 2.7.1.30), encoded by UI7_RS10730.
- Dodecanoyl-ACP (n-C12:0ACP) + Glycerol 3-phosphate => 1-acyl-sn-glycerol 3-phosphate(2-) + acyl carrier protein in the cytosol. glycerol-3-phosphate acyltransferase (C12:0) (EC 2.3.1.15), encoded by UI7_RS10375 and UI7_RS11005.
- 1-acyl-sn-glycerol 3-phosphate(2-) + Dodecanoyl-ACP (n-C12:0ACP) => acyl carrier protein + 1,2-didodecanoyl-sn-glycerol 3-phosphate in the cytosol. 1-tetradecanoyl-sn-glycerol 3-phosphate O-acyltransferase (n-C12:0) (EC 2.3.1.51), encoded by UI7_RS13085.
- CTP + H+ + 1,2-didodecanoyl-sn-glycerol 3-phosphate => CDP-1,2-didodecanoylglycerol + Diphosphate in the cytosol. CDP-diacylglycerol synthetase (n-C12:0) (EC 2.7.7.41), encoded by UI7_RS10540.
- CDP-1,2-didodecanoylglycerol + Glycerol 3-phosphate => CMP + H+ + Phosphatidylglycerophosphate (didodecanoyl, n-C12:0) in the cytosol. Phosphatidylglycerol synthase (n-C12:0) (EC 2.7.8.5), encoded by UI7_RS10650.
- 1-acyl-sn-glycerol 3-phosphate(2-) + H2O => laurate + Glycerol 3-phosphate + H+ in the cytosol. Lysophospholipase L1 (2-acylglycerophosphotidate, n-C12:0) (EC 3.1.1.5), encoded by UI7_RS13265 or UI7_RS10740.
- Glycerol 3-phosphate + Myristoyl-ACP (n-C14:0ACP) => 1-tetradecanoyl-sn-glycerol 3-phosphate + acyl carrier protein in the cytosol. glycerol-3-phosphate acyltransferase (C14:0) (EC 2.3.1.15), encoded by UI7_RS11005 and UI7_RS10375.
- 1-tetradecanoyl-sn-glycerol 3-phosphate + Myristoyl-ACP (n-C14:0ACP) => acyl carrier protein + 1,2-ditetradecanoyl-sn-glycerol 3-phosphate in the cytosol. 1-tetradecanoyl-sn-glycerol 3-phosphate O-acyltransferase (n-C14:0) (EC 2.3.1.51), encoded by UI7_RS13085.
- 1-tetradecanoyl-sn-glycerol 3-phosphate + H2O => Glycerol 3-phosphate + H+ + tetradecanoate (n-C14:0) in the cytosol. Lysophospholipase L1 (2-acylglycerophosphotidate, n-C14:0) (EC 3.1.1.5), encoded by UI7_RS13265 or UI7_RS10740.
- Glycerol 3-phosphate + cis-tetradec-7-enoyl-[acyl-carrier protein] (n-C14:1) => 1-tetradec-7-enoyl-sn-glycerol 3-phosphate + acyl carrier protein in the cytosol. glycerol-3-phosphate acyltransferase (C14:1) (EC 2.3.1.15), encoded by UI7_RS10375 and UI7_RS11005.
- 1-tetradec-7-enoyl-sn-glycerol 3-phosphate + cis-tetradec-7-enoyl-[acyl-carrier protein] (n-C14:1) => acyl carrier protein + 1,2-ditetradec-7-enoyl-sn-glycerol 3-phosphate in the cytosol. 1-tetradec-7-enoyl-sn-glycerol 3-phosphate O-acyltransferase (n-C14:1) (EC 2.3.1.51), encoded by UI7_RS13085.
- CTP + H+ + 1,2-ditetradec-7-enoyl-sn-glycerol 3-phosphate => CDP-1,2-ditetradec-7-enoylglycerol + Diphosphate in the cytosol. CDP-diacylglycerol synthetase (n-C14:1) (EC 2.7.7.41), encoded by UI7_RS10540.
- CDP-1,2-ditetradec-7-enoylglycerol + Glycerol 3-phosphate => CMP + H+ + Phosphatidylglycerophosphate (ditetradec-7-enoyl, n-C14:1) in the cytosol. Phosphatidylglycerol synthase (n-C14:1) (EC 2.7.8.5), encoded by UI7_RS10650.
- 1-tetradec-7-enoyl-sn-glycerol 3-phosphate + H2O => Glycerol 3-phosphate + H+ + tetradecenoate (n-C14:1) in the cytosol. Lysophospholipase L1 (2-acylglycerophosphotidate, n-C14:1) (EC 3.1.1.5), encoded by UI7_RS13265 or UI7_RS10740.
- Glycerol 3-phosphate + Palmitoyl-ACP (n-C16:0ACP) => 1-hexadecanoyl-sn-glycerol 3-phosphate + acyl carrier protein in the cytosol. glycerol-3-phosphate acyltransferase (C16:0) (EC 2.3.1.15), encoded by UI7_RS10375 and UI7_RS11005.
- 1-hexadecanoyl-sn-glycerol 3-phosphate + Palmitoyl-CoA (n-C16:0CoA) => CoA + 1,2-dihexadecanoyl-sn-glycerol 3-phosphate in the cytosol. palmitoyl-1-acylglycerol-3-phosphate O-acyltransferase (EC 2.3.1.51), encoded by UI7_RS13085.
- CTP + H+ + 1,2-dihexadecanoyl-sn-glycerol 3-phosphate => CDP-1,2-dihexadecanoylglycerol + Diphosphate in the cytosol. CDP-diacylglycerol synthetase (n-C16:0) (EC 2.7.7.41), encoded by UI7_RS10540.
- CDP-1,2-dihexadecanoylglycerol + Glycerol 3-phosphate => CMP + H+ + Phosphatidylglycerophosphate (dihexadecanoyl, n-C16:0) in the cytosol. Phosphatidylglycerol synthase (n-C16:0) (EC 2.7.8.5), encoded by UI7_RS10650.
- 1-hexadecanoyl-sn-glycerol 3-phosphate + Palmitoyl-ACP (n-C16:0ACP) => acyl carrier protein + 1,2-dihexadecanoyl-sn-glycerol 3-phosphate in the cytosol. 1-hexadecanoyl-sn-glycerol 3-phosphate O-acyltransferase (n-C16:0) (EC 2.3.1.51), encoded by UI7_RS13085.
- 1-hexadecanoyl-sn-glycerol 3-phosphate + H2O => Glycerol 3-phosphate + H+ + Hexadecanoate (n-C16:0) in the cytosol. Lysophospholipase L1 (2-acylglycerophosphotidate, n-C16:0) (EC 3.1.1.5), encoded by UI7_RS10740 or UI7_RS13265.
- Glycerol 3-phosphate + cis-hexadec-9-enoyl-[acyl-carrier protein] (n-C16:1) => 1-hexadec-9-enoyl-sn-glycerol 3-phosphate + acyl carrier protein in the cytosol. glycerol-3-phosphate acyltransferase (C16:1) (EC 2.3.1.15), encoded by UI7_RS10375 and UI7_RS11005.
- 1-hexadec-9-enoyl-sn-glycerol 3-phosphate + cis-hexadec-9-enoyl-[acyl-carrier protein] (n-C16:1) => acyl carrier protein + 1,2-dihexadec-9-enoyl-sn-glycerol 3-phosphate in the cytosol. 1-hexadec-7-enoyl-sn-glycerol 3-phosphate O-acyltransferase (n-C16:1) (EC 2.3.1.51), encoded by UI7_RS13085.
- CTP + H+ + 1,2-dihexadec-9-enoyl-sn-glycerol 3-phosphate => CDP-1,2-dihexadec-9-enoylglycerol + Diphosphate in the cytosol. CDP-diacylglycerol synthetase (n-C16:1) (EC 2.7.7.41), encoded by UI7_RS10540.
- CDP-1,2-dihexadec-9-enoylglycerol + Glycerol 3-phosphate => CMP + H+ + Phosphatidylglycerophosphate (dihexadec-9-enoyl, n-C16:1) in the cytosol. Phosphatidylglycerol synthase (n-C16:1) (EC 2.7.8.5), encoded by UI7_RS10650.
- 1-hexadec-9-enoyl-sn-glycerol 3-phosphate + H2O => Glycerol 3-phosphate + H+ + Hexadecenoate (n-C16:1) in the cytosol. Lysophospholipase L1 (2-acylglycerophosphotidate, n-C16:1) (EC 3.1.1.5), encoded by UI7_RS10740 or UI7_RS13265.
- Glycerol 3-phosphate + Octadecanoyl-ACP (n-C18:0ACP) => 1-octadecanoyl-sn-glycerol 3-phosphate + acyl carrier protein in the cytosol. glycerol-3-phosphate acyltransferase (C18:0) (EC 2.3.1.15), encoded by UI7_RS11005 and UI7_RS10375.
- 1-octadecanoyl-sn-glycerol 3-phosphate + Octadecanoyl-ACP (n-C18:0ACP) => acyl carrier protein + 1,2-dioctadecanoyl-sn-glycerol 3-phosphate in the cytosol. 1-octadecanoyl-sn-glycerol 3-phosphate O-acyltransferase (n-C18:0) (EC 2.3.1.51), encoded by UI7_RS13085.
- H2O + 1,2-dioctadecanoyl-sn-glycerol 3-phosphate => 1,2-Diacyl-sn-glycerol (dioctadecanoyl, n-C18:0) + phosphate in the cytosol. Phosphatidate phosphatase (n-C18:0) (EC 3.1.3.4), no gene assigned.
- 1,2-Diacyl-sn-glycerol (dioctadecanoyl, n-C18:0) + ATP => ADP + H+ + 1,2-dioctadecanoyl-sn-glycerol 3-phosphate in the cytosol. diacylglycerol kinase (n-C18:0) (EC 2.7.1.107), encoded by UI7_RS12355.
- 1-octadecanoyl-sn-glycerol 3-phosphate + H2O => Glycerol 3-phosphate + H+ + octadecanoate (n-C18:0) in the cytosol. Lysophospholipase L1 (2-acylglycerophosphotidate, n-C18:0) (EC 3.1.1.5), encoded by UI7_RS13265 or UI7_RS10740.
- Glycerol 3-phosphate + cis-octadec-11-enoyl-[acyl-carrier protein] (n-C18:1) => 1-octadec-11-enoyl-sn-glycerol 3-phosphate + acyl carrier protein in the cytosol. glycerol-3-phosphate acyltransferase (C18:1) (EC 2.3.1.15), encoded by UI7_RS11005 and UI7_RS10375.
- 1-octadec-11-enoyl-sn-glycerol 3-phosphate + cis-octadec-11-enoyl-[acyl-carrier protein] (n-C18:1) => acyl carrier protein + 1,2-dioctadec-11-enoyl-sn-glycerol 3-phosphate in the cytosol. 1-octadec-7-enoyl-sn-glycerol 3-phosphate O-acyltransferase (n-C18:1) (EC 2.3.1.51), encoded by UI7_RS13085.
- CTP + H+ + 1,2-dioctadec-11-enoyl-sn-glycerol 3-phosphate => CDP-1,2-dioctadec-11-enoylglycerol + Diphosphate in the cytosol. CDP-diacylglycerol synthetase (n-C18:1) (EC 2.7.7.41), encoded by UI7_RS10540.
- CDP-1,2-dioctadec-11-enoylglycerol + Glycerol 3-phosphate => CMP + H+ + Phosphatidylglycerophosphate (dioctadec-11-enoyl, n-C18:1) in the cytosol. Phosphatidylglycerol synthase (n-C18:1) (EC 2.7.8.5), encoded by UI7_RS10650.
- 1-octadec-11-enoyl-sn-glycerol 3-phosphate + H2O => Glycerol 3-phosphate + H+ + octadecenoate (n-C18:1) in the cytosol. Lysophospholipase L1 (2-acylglycerophosphotidate, n-C18:1) (EC 3.1.1.5), encoded by UI7_RS13265 or UI7_RS10740.
- fa4coa,Anteiso-C15:0 CoA Anteisopentadecanoyl-CoA + Glycerol 3-phosphate + H+ => 1-anteisopentadecanoyl-sn-glycerol 3-phosphate (12-methyl-tetradecanoyl, anteiso-C15) + CoA in the cytosol. anteisopentadecanoyl-glycerol-3-phosphate O-acyltransferase (EC 2.3.1.15), encoded by UI7_RS11005 and UI7_RS10375.
- 1-anteisopentadecanoyl-sn-glycerol 3-phosphate (12-methyl-tetradecanoyl, anteiso-C15) + fa4coa,Anteiso-C15:0 CoA Anteisopentadecanoyl-CoA => CoA + H+ + 1,2-dianteisopentadecanoyl-sn-glycerol 3-phosphate (12-methyl-tetradecanoyl, anteiso-C15) in the cytosol. anteisopentadecanoyl-1-acylglycerol-3-phosphate O-acyltransferase (EC 2.3.1.51), encoded by UI7_RS13085.
- CTP + H+ + 1,2-dianteisopentadecanoyl-sn-glycerol 3-phosphate (12-methyl-tetradecanoyl, anteiso-C15) => CDP-1,2-dianteisopentadecanoylglycerol (12-methyl-tetradecanoyl, anteiso-C15) + Diphosphate in the cytosol. anteisopentadecanoyl-phosphatidate cytidylyltransferase (EC 2.7.7.41), encoded by UI7_RS10540.
- CDP-1,2-dianteisopentadecanoylglycerol (12-methyl-tetradecanoyl, anteiso-C15) + Glycerol 3-phosphate => CMP + H+ + Phosphatidylglycerophosphate (12-methyl-tetradecanoyl, anteiso-C15) in the cytosol. anteisopentadecanoyl-CDPdiacylglycerolsn-glycerol-3-phosphate 3-phosphatidyltransferase (EC 2.7.8.5), encoded by UI7_RS10650.
- fa12coa,Anteiso-C17:0 CoA Anteisoheptadecanoyl-CoA + Glycerol 3-phosphate => 1-anteisoheptadecanoyl-sn-glycerol 3-phosphate (14-methyl-hexadecanoyl, anteiso-C17) + CoA in the cytosol. anteisoheptadecanoyl-glycerol-3-phosphate O-acyltransferase (EC 2.3.1.15), encoded by UI7_RS10375 and UI7_RS11005.
- 1-anteisoheptadecanoyl-sn-glycerol 3-phosphate (14-methyl-hexadecanoyl, anteiso-C17) + fa12coa,Anteiso-C17:0 CoA Anteisoheptadecanoyl-CoA => CoA + 1,2-dianteisoheptadecanoyl-sn-glycerol 3-phosphate (14-methyl-hexadecanoyl, anteiso-C17) in the cytosol. anteisoheptadecanoyl-1-acylglycerol-3-phosphate O-acyltransferase (EC 2.3.1.51), encoded by UI7_RS13085.
- CTP + H+ + 1,2-dianteisoheptadecanoyl-sn-glycerol 3-phosphate (14-methyl-hexadecanoyl, anteiso-C17) => CDP-1,2-dianteisoheptadecanoylglycerol (14-methyl-hexadecanoyl, anteiso-C17) + Diphosphate in the cytosol. anteisoheptadecanoyl-phosphatidate cytidylyltransferase (EC 2.7.7.41), encoded by UI7_RS10540.
- CDP-1,2-dianteisoheptadecanoylglycerol (14-methyl-hexadecanoyl, anteiso-C17) + Glycerol 3-phosphate => CMP + H+ + Phosphatidylglycerophosphate (14-methyl-hexadecanoyl, anteiso-C17) in the cytosol. anteisoheptadecanoyl-CDPdiacylglycerolsn-glycerol-3-phosphate 3-phosphatidyltransferase (EC 2.7.8.5), encoded by UI7_RS10650.
- H2O + Phosphatidylglycerophosphate (14-methyl-hexadecanoyl, anteiso-C17) => Phosphatidylglycerol (14-methyl-hexadecanoyl, anteiso-C17) + phosphate in the cytosol. anteisoheptadecanoyl-Phosphatidylglycerophosphate phosphohydrolase (EC 3.1.3.27), no gene assigned.
- CDP-1,2-dianteisoheptadecanoylglycerol (14-methyl-hexadecanoyl, anteiso-C17) + L-serine => CMP + H+ + Phosphatidylserine (14-methyl-hexadecanoyl, anteiso-C17) in the cytosol. anteisoheptadecanoyl-CDPdiacylglycerol-serine O-phosphatidyltransferase (EC 2.7.8.8), no gene assigned.
- H+ + Phosphatidylserine (14-methyl-hexadecanoyl, anteiso-C17) => CO2 + Phosphatidylethanolamine (14-methyl-hexadecanoyl, anteiso-C17) in the cytosol. anteisoheptadecanoyl-phosphatidylserine decarboxylase (EC 4.1.1.65), no gene assigned.
- H2O + 1,2-dianteisoheptadecanoyl-sn-glycerol 3-phosphate (14-methyl-hexadecanoyl, anteiso-C17) => 1,2-Dianteisoheptadecanoyl-sn-glycerol + phosphate in the cytosol. anteisoheptadecanoyl-phosphatidic acid phosphatase (EC 3.1.3.4), no gene assigned.
- 1,2-Dianteisoheptadecanoyl-sn-glycerol + UDPglucose <=> H+ + Monoglucosyl-1,2 dianteisoheptadecanoylglycerol + UDP in the cytosol. anteisoheptadecanoyl-UDP-glucosyltransferase (monoglucosyl), encoded by UI7_RS09325.
- Monoglucosyl-1,2 dianteisoheptadecanoylglycerol + UDPglucose <=> Diglucosyl-1,2 dianteisoheptadecanoylglycerol + H+ + UDP in the cytosol. anteisoheptadecanoyl-UDP-glucosyltransferase (diglucosyl), encoded by UI7_RS09325.
- 1,2-Dianteisoheptadecanoyl-sn-glycerol + ATP => ADP + H+ + 1,2-dianteisoheptadecanoyl-sn-glycerol 3-phosphate (14-methyl-hexadecanoyl, anteiso-C17) in the cytosol. anteisoheptadecanoyl-Diacylglycerol kinase (EC 2.7.1.107), encoded by UI7_RS12355.
- Glycerol 3-phosphate + H+ + fa1coa,Iso-C14:0 CoA Isotetradecanoyl-CoA => 1-isotetradecanoyl-sn-glycerol 3-phosphate (12-methyl-tridecanoyl, iso-C14) + CoA in the cytosol. isotetradecanoyl-glycerol-3-phosphate O-acyltransferase (EC 2.3.1.15), encoded by UI7_RS11005 and UI7_RS10375.
- 1-isotetradecanoyl-sn-glycerol 3-phosphate (12-methyl-tridecanoyl, iso-C14) + fa1coa,Iso-C14:0 CoA Isotetradecanoyl-CoA => CoA + H+ + 1,2-diisotetradecanoyl-sn-glycerol 3-phosphate (12-methyl-tridecanoyl, iso-C14) in the cytosol. isotetradecanoyl-1-acylglycerol-3-phosphate O-acyltransferase (EC 2.3.1.51), encoded by UI7_RS13085.
- CTP + H+ + 1,2-diisotetradecanoyl-sn-glycerol 3-phosphate (12-methyl-tridecanoyl, iso-C14) => CDP-1,2-diisotetradecanoylglycerol (12-methyl-tridecanoyl, iso-C14) + Diphosphate in the cytosol. isotetradecanoyl-phosphatidate cytidylyltransferase (EC 2.7.7.41), encoded by UI7_RS10540.

Subsystem: Glycerophospholipid metabolism